Propanoate metabolism in Helicobacter pylori Hp H 41
Subsystem of AGORA2 Helicobacter pylori Hp H 41, a genome-scale metabolic model of Helicobacter pylori Hp H 41, version 2.01. It holds 7 reactions and 10 genes.
Reactions are grouped by the subsystem they have in other AGORA2 strains.

- ATP + H+ + Isobutyrate, 2-Methylpropanoate <=> 2-Methylpropanoyl phosphate + ADP in the cytoplasm. ATP:branched-chain-fatty-acid 1-phosphotransferase, encoded by WP_000909675.1.
- H2O + (S)-methylmalonyl-CoA(5-) <=> Methylmalonate + CoA + H+ in the cytoplasm. (S)-Methylmalonyl-CoA hydrolase, encoded by AYS59_RS04635.
- CoA + 3-oxopropanoate + NADP+ <=> H+ + Malonyl-CoA + NADPH in the cytoplasm. 3-Oxopropanoate:NADP+ oxidoreductase (decarboxylating, CoA-acetylating), encoded by AYS59_RS06155 or WP_000860864.1.
- Malonyl-CoA + Pyruvate <=> Acetyl-CoA + Oxaloacetate in the cytoplasm. Malonyl CoA pyruvate carboxytransferase, encoded by WP_001124636.1 or AYS59_RS02105.
- (S)-methylmalonyl-CoA(5-) + Pyruvate <=> Oxaloacetate + Propanoyl-CoA in the cytoplasm. S 2 Methyl 3 oxopropanoyl CoA pyruvate carboxyltransferase, encoded by WP_001124636.1 or AYS59_RS02105.
- phosphate + Propanoyl-CoA => CoA + Propanoyl phosphate in the cytoplasm. Phosphate acetyltransferase (EC 2.3.1.8), encoded by WP_001191461.1 or AYS59_RS04725.
- ADP + Propanoyl phosphate <=> ATP + Propionate in the cytoplasm. Propionate kinase (EC 2.7.2.1), encoded by WP_000404827.1 or AYS59_RS04720.